Pathway: Propanoate metabolism - Mycobacterium sp. MOTT36Y
KEGG pathway mmm00640
Organism: Mycobacterium sp. MOTT36Y (Prokaryotes > Bacteria > Actinomycetota > Mycobacterium)
The steps and any description are KEGG's general ones. This genome's genes are matched to them by orthology.
Class: Metabolism > Carbohydrate metabolism

Propanoyl-CoA metabolism, propanoyl-CoA => succinyl-CoA (module M00741, complete in this genome)
1. Propanoyl-CoA => (S)-Methylmalonyl-CoA. ATP + Propanoyl-CoA + HCO3- <=> ADP + Orthophosphate + (S)-Methylmalonyl-CoA (R01859, EC 6.4.1.3). Catalysed by propionyl-CoA carboxylase alpha subunit: W7S_04740; acetyl-CoA/propionyl-CoA/long-chain acyl-CoA carboxylase, biotin carboxylase, biotin carboxyl carrier protein: W7S_20565; acetyl-CoA/propionyl-CoA carboxylase carboxyl transferase subunit: W7S_10235; propionyl-CoA/long-chain acyl-CoA carboxylase carboxyl transferase subunit: W7S_20540; acyl-CoA carboxylase epsilon subunit: W7S_20545.
2. (S)-Methylmalonyl-CoA <=> (R)-Methylmalonyl-CoA. (R)-Methylmalonyl-CoA <=> (S)-Methylmalonyl-CoA (R02765, EC 5.1.99.1). Catalysed by methylmalonyl-CoA/ethylmalonyl-CoA epimerase: W7S_06725.
3. (R)-Methylmalonyl-CoA <=> Succinyl-CoA (R00833, EC 5.4.99.2). Catalysed by methylmalonyl-CoA mutase: W7S_15470, W7S_15475; methylmalonyl-CoA mutase, N-terminal domain: W7S_03460; methylmalonyl-CoA mutase, C-terminal domain: W7S_03465.

Further reactions
  Propanoyl-CoA <=> Propenoyl-CoA. Propanoyl-CoA + Oxygen <=> Propenoyl-CoA + Hydrogen peroxide (R12356, EC 1.3.3.6). Catalysed by acyl-CoA oxidase: W7S_09570.
  Propenoyl-CoA <=> 3-Hydroxypropionyl-CoA. 3-Hydroxypropionyl-CoA <=> Propenoyl-CoA + H2O (R03045, EC 4.2.1.17). Catalysed by enoyl-CoA hydratase: W7S_05385, W7S_07400, W7S_15625, W7S_18680; 3-hydroxyacyl-CoA dehydrogenase / enoyl-CoA hydratase / 3-hydroxybutyryl-CoA epimerase: W7S_04180.
  3-Oxopropanoate => Acetyl-CoA. 3-Oxopropanoate + CoA + NAD+ <=> Acetyl-CoA + CO2 + NADH + H+ (R00705, EC 1.2.1.18, 1.2.1.27). Catalysed by malonate-semialdehyde dehydrogenase (acetylating) / methylmalonate-semialdehyde dehydrogenase: W7S_21520.
  3-Oxopropanoate => Acetyl-CoA. 3-Oxopropanoate + CoA + NADP+ <=> Acetyl-CoA + CO2 + NADPH + H+ (R00706, EC 1.2.1.18). Catalysed by malonate-semialdehyde dehydrogenase (acetylating) / methylmalonate-semialdehyde dehydrogenase: W7S_21520.
  Oxaloacetate + Propanoyl-CoA <=> 2-Methylcitrate. 2-Methylcitrate + CoA <=> Propanoyl-CoA + Oxaloacetate + H2O (R00931, EC 2.3.3.5). Catalysed by 2-methylcitrate synthase: W7S_01470.
  2-Methylcitrate => (Z)-But-2-ene-1,2,3-tricarboxylate. 2-Methylcitrate <=> (Z)-But-2-ene-1,2,3-tricarboxylate + H2O (R04424, EC 4.2.1.79). Catalysed by 2-methylcitrate dehydratase: W7S_01480, W7S_25375.
  (2S,3R)-3-Hydroxybutane-1,2,3-tricarboxylate <=> Succinate. (2S,3R)-3-Hydroxybutane-1,2,3-tricarboxylate <=> Pyruvate + Succinate (R00409, EC 4.1.3.30). Catalysed by isocitrate/methylisocitrate lyase: W7S_12690, W7S_22995; methylisocitrate lyase: W7S_01475.
  Propanoyl-CoA <=> Propionyladenylate. Propionyladenylate + CoA <=> AMP + Propanoyl-CoA (R00926, EC 6.2.1.1). Catalysed by acetyl-CoA synthetase: W7S_01995.
  Propionyladenylate <=> Propanoate. ATP + Propanoate <=> Diphosphate + Propionyladenylate (R01354, EC 6.2.1.1). Catalysed by acetyl-CoA synthetase: W7S_01995.
  Propanoyl phosphate <=> Propanoyl-CoA. Propanoyl-CoA + Orthophosphate <=> Propanoyl phosphate + CoA (R00921, EC 2.3.1.8). Catalysed by phosphate acetyltransferase: W7S_23440.
  Thiamin diphosphate + 2-Oxobutanoate => 2-(alpha-Hydroxypropyl)thiamine diphosphate. 2-Oxobutanoate + Thiamin diphosphate <=> 2-(alpha-Hydroxypropyl)thiamine diphosphate + CO2 (R10996, EC 1.2.4.4). Catalysed by 2-oxoisovalerate dehydrogenase E1 component subunit alpha: W7S_07385; 2-oxoisovalerate dehydrogenase E1 component subunit beta: W7S_07390.
  2-(alpha-Hydroxypropyl)thiamine diphosphate + Enzyme N6-(lipoyl)lysine <=> Enzyme N6-(S-propyldihydrolipoyl)lysine + Thiamin diphosphate (R10997, EC 1.2.4.4). Catalysed by 2-oxoisovalerate dehydrogenase E1 component subunit alpha: W7S_07385; 2-oxoisovalerate dehydrogenase E1 component subunit beta: W7S_07390.
  Enzyme N6-(S-propyldihydrolipoyl)lysine => Enzyme N6-(dihydrolipoyl)lysine + Propanoyl-CoA. Propanoyl-CoA + Enzyme N6-(dihydrolipoyl)lysine <=> CoA + Enzyme N6-(S-propyldihydrolipoyl)lysine (R10998, EC 2.3.1.168). Catalysed by 2-oxoisovalerate dehydrogenase E2 component (dihydrolipoyl transacylase): W7S_07395.
  Enzyme N6-(dihydrolipoyl)lysine => Enzyme N6-(lipoyl)lysine. Enzyme N6-(dihydrolipoyl)lysine + NAD+ <=> Enzyme N6-(lipoyl)lysine + NADH + H+ (R07618, EC 1.8.1.4). Catalysed by dihydrolipoyl dehydrogenase: W7S_23020.
  Propanoate <=> Propanoyl phosphate. ATP + Propanoate <=> ADP + Propanoyl phosphate (R01353, EC 2.7.2.1). Catalysed by acetate kinase: W7S_23435.
  Propenoyl-CoA => Propanoyl-CoA. Propanoyl-CoA + NADP+ <=> Propenoyl-CoA + NADPH + H+ (R00919, EC 1.3.1.-). Catalysed by acrylyl-CoA reductase (NADPH): W7S_19360.
  beta-Alanine <=> 3-Oxopropanoate. beta-Alanine + 2-Oxoglutarate <=> 3-Oxopropanoate + L-Glutamate (R00908, EC 2.6.1.19). Catalysed by 4-aminobutyrate aminotransferase / (S)-3-amino-2-methylpropionate transaminase / 5-aminovalerate transaminase: W7S_16555.
  Acetyl-CoA => Malonyl-CoA. ATP + Acetyl-CoA + HCO3- <=> ADP + Orthophosphate + Malonyl-CoA (R00742, EC 6.4.1.2). Catalysed by acetyl-CoA carboxylase biotin carboxyl carrier protein: W7S_20080; acetyl-CoA/propionyl-CoA/long-chain acyl-CoA carboxylase, biotin carboxylase, biotin carboxyl carrier protein: W7S_20565; acetyl-CoA/propionyl-CoA carboxylase carboxyl transferase subunit: W7S_10235.
  (S)-Methylmalonate semialdehyde => Propanoyl-CoA. (S)-Methylmalonate semialdehyde + CoA + NAD+ <=> Propanoyl-CoA + CO2 + NADH + H+ (R00935, EC 1.2.1.27). Catalysed by malonate-semialdehyde dehydrogenase (acetylating) / methylmalonate-semialdehyde dehydrogenase: W7S_21520.
  Succinate <=> Succinyl-CoA. ATP + Succinate + CoA <=> ADP + Orthophosphate + Succinyl-CoA (R00405, EC 6.2.1.5). Catalysed by succinyl-CoA synthetase alpha subunit: W7S_04670; succinyl-CoA synthetase beta subunit: sucC (W7S_04665).

Modules complete in this genome
  Propanoyl-CoA metabolism, propanoyl-CoA => succinyl-CoA (M00741)
  Methylcitrate cycle (M00982)
